One subsystem of Path2Models BMID000000141537, a genome-scale metabolic model of Penicillium chrysogenum (strain ATCC 28089 / DSM 1075 / Wisconsin 54-1255): 3 reactions and 4 genes.
The model assigns no subsystems; reactions are grouped by the KEGG pathway of their KEGG reaction, so a group may be only a fragment of its pathway. Arrows are two-way because the pipeline did not curate directions.

1. CMP-2-aminoethylphosphonate:1,2-diacylglycerol ethanolaminephosphotransferase, EC 2.7.8.1
   H(+) + CMP + Diacylglyceryl-2-aminoethylphosphonate <-> 1,2-diacyl-sn-glycerol + CMP-2-aminoethylphosphonate  (intracellular)
   Genes: Pc20g03110 or Pc20g10500
   KEGG R04920

2. CTP:ethanolamine-phosphate cytidylyltransferase, EC 2.7.7.14
   H(+) + diphosphate(3-) + CMP-2-aminoethylphosphonate <-> (2-aminoethyl)phosphonic acid zwitterion + CTP(3-)  (intracellular)
   Genes: Pc20g00270
   KEGG R04247

3. acetyl-CoA:demethylphosphinothricin N-acetyltransferase, EC 2.3.1.-
   H(+) + CoA + N-acetyl demethylphosphinothricin <-> acetyl-CoA(4-) + demethyl-phosphinothricin  (intracellular)
   Genes: Pc20g10030
   KEGG R08871

Genes: Pc20g00270, Pc20g03110, Pc20g10500, Pc20g10030

Subsystem: Phosphonate and phosphinate metabolism